Path2Models BMID000000141593: Lysine degradation
Organism: Borrelia duttonii (strain Ly)
1 reaction and 1 gene.
The model assigns no subsystems; reactions are grouped by the KEGG pathway of their KEGG reaction, so a group may be only a fragment of its pathway. Arrows are two-way because the pipeline did not curate directions.

1. Acetyl-CoA:acetyl-CoA C-acetyltransferase, EC 2.3.1.16, 2.3.1.9
   CoA + acetoacetyl-CoA(4-) <=> 2 acetyl-CoA(4-)  (intracellular)
   Genes: BDU_112